One subsystem of Path2Models BMID000000140602, a genome-scale metabolic model of Burkholderia gladioli (strain BSR3): 30 reactions and 88 genes.
The model assigns no subsystems; reactions are grouped by the KEGG pathway of their KEGG reaction, so a group may be only a fragment of its pathway. Arrows are two-way because the pipeline did not curate directions.

reaction | equation | compartment | EC | gene rule | PMID
R05118 | (R)-3-[(R)-3-hydroxybutanoyloxy]butanoate + Poly[(R)-3-hydroxybutanoate]x ⇌ H2O + poly(3-hydroxybutyrate) | intracellular | 3.1.1.75 | bgla_1g30110 | -
R04254 | CoA + poly(3-hydroxybutyrate) ⇌ (R)-3-hydroxybutanoyl-CoA(4-) | intracellular | 2.3.1.- | bgla_1g21220 or bgla_1g22680 | -
(R)-3-Hydroxybutanoyl-CoA:NADP+ oxidoreductase | H(+) + acetoacetyl-CoA(4-) + NADPH ⇌ (R)-3-hydroxybutanoyl-CoA(4-) + NADP(+) | intracellular | 1.1.1.36 | bgla_1g21340 or bgla_1g22660 | -
(3R)-3-Hydroxybutanoyl-CoA hydro-lyase | H2O + crotonoyl-CoA(4-) ⇌ (R)-3-hydroxybutanoyl-CoA(4-) | intracellular | 1.1.1.36, 4.2.1.55 | - | -
Succinate-semialdehyde:NADP+ oxidoreductase | 2 H(+) + succinate(2-) + NADPH ⇌ 4-oxobutanoate + H2O + NADP(+) | intracellular | 1.2.1.16, 1.2.1.79 | bgla_1g15150 or bgla_1g15960 or bgla_1g28540 or bgla_2g04900 or bgla_2g20860 or bgla_2g26420 or bgla_2g29310 or MetaCyc_GHSQ_6042_MONOMER or MetaCyc_GHSQ_6061_MONOMER or MetaCyc_GHSQ_6617_MONOMER or MetaCyc_GHSQ_1546_MONOMER or MetaCyc_GHSQ_4461_MONOMER | -
(S)-3-Hydroxybutanoyl-CoA:NADP+ oxidoreductase | H(+) + acetoacetyl-CoA(4-) + NADPH ⇌ (S)-3-hydroxybutanoyl-CoA(4-) + NADP(+) | intracellular | 1.1.1.157, 1.1.1.35 | bgla_2g08790 or bgla_1g23730 or bgla_1g34280 or bgla_1g35670 | -
(S)-3-Hydroxybutanoyl-CoA:NAD+ oxidoreductase | H(+) + NADH(2-) + acetoacetyl-CoA(4-) ⇌ (S)-3-hydroxybutanoyl-CoA(4-) + NAD(+) | intracellular | 1.1.1.157, 1.1.1.211, 1.1.1.35 | bgla_1g23730 or bgla_1g34280 or bgla_1g35670 or bgla_2g08790 | -
(S)-3-Hydroxybutanoyl-CoA hydro-lyase | H2O + crotonoyl-CoA(4-) ⇌ (S)-3-hydroxybutanoyl-CoA(4-) | intracellular | 4.2.1.-, 4.2.1.116, 4.2.1.17, 4.2.1.55 | bgla_1g04850 or bgla_1g20550 or bgla_1g36030 or MetaCyc_GHSQ_4868_MONOMER or MetaCyc_GHSQ_4869_MONOMER or MetaCyc_GHSQ_5478_MONOMER or MetaCyc_GHSQ_5513_MONOMER or MetaCyc_GHSQ_6063_MONOMER or MetaCyc_GHSQ_6064_MONOMER or MetaCyc_GHSQ_6793_MONOMER or MetaCyc_GHSQ_2093_MONOMER or MetaCyc_GHSQ_2964_MONOMER or MetaCyc_GHSQ_3500_MONOMER or MetaCyc_GHSQ_3678_MONOMER | -
(R)-3-Hydroxybutanoate:NAD+ oxidoreductase | (R)-3-hydroxybutanoate + NAD(+) ⇌ H(+) + NADH(2-) + acetoacetate | intracellular | 1.1.1.30 | bgla_1g28900 or bgla_2g00260 or MetaCyc_GHSQ_3990_MONOMER or MetaCyc_GHSQ_6272_MONOMER or MetaCyc_GHSQ_2944_MONOMER | -
(S)-3-hydroxy-3-methylglutaryl-CoA acetoacetate-lyase (acetyl-CoA-forming) | acetoacetate + acetyl-CoA(4-) ⇌ (3S)-3-hydroxy-3-methylglutaryl-CoA(5-) | intracellular | 4.1.3.4 | bgla_1g12540 or bgla_1g36490 or bgla_1g36790 or bgla_2g11150 or MetaCyc_GHSQ_3725_MONOMER | -
succinyl-CoA:acetoacetate CoA-transferase | acetoacetate + succinyl-CoA(5-) ⇌ acetoacetyl-CoA(4-) + succinate(2-) | intracellular | 2.8.3.5 | bgla_1g17680 or bgla_1g17690 | -
Acetyl-CoA:acetyl-CoA C-acetyltransferase | CoA + acetoacetyl-CoA(4-) ⇌ 2 acetyl-CoA(4-) | intracellular | 2.3.1.16, 2.3.1.9 | bgla_1g22610 or bgla_1g22670 or bgla_1g23710 or bgla_1g36190 or bgla_1g36950 | -
Acetyl-CoA:formate C-acetyltransferase | CoA + pyruvate ⇌ acetyl-CoA(4-) + formate | intracellular | 1.97.1.4, 2.3.1.54 | bgla_1g18080 or bgla_1g28040 or bgla_1g28050 or bgla_1g28060 or bgla_2g03070 or bgla_2g09250 | -
pyruvate:ferredoxin 2-oxidoreductase (CoA-acetylating) | H(+) + CO(2) + reduced ferredoxin + acetyl-CoA(4-) ⇌ CoA + oxidized ferredoxin + pyruvate | intracellular | 1.2.7.-, 1.2.7.1 | bgla_1g18080 or bgla_1g28040 or bgla_1g28050 or bgla_1g28060 or bgla_2g03070 or bgla_2g09250 or MetaCyc_GHSQ_3715_MONOMER | -
pyruvate:pyruvate acetaldehydetransferase (decarboxylating) | H(+) + 2 pyruvate ⇌ CO(2) + 2-acetyllactate | intracellular | 2.2.1.6, 4.1.3.18 | bgla_1g01150 or bgla_1g15070 or bgla_1g29430 or bgla_1g29440 or bgla_2g22230 or MetaCyc_GHSQ_115_MONOMER or MetaCyc_GHSQ_1507_MONOMER or MetaCyc_GHSQ_3004_MONOMER or MetaCyc_GHSQ_3005_MONOMER | -
(R)-Malate:NAD+ oxidoreductase (decarboxylating) | (R)-malate(2-) + NAD(+) ⇌ NADH(2-) + CO(2) + pyruvate | intracellular | 1.1.1.83 | bgla_2g00140 or bgla_2g29110 | -
Glutaconyl-1-CoA carboxy-lyase | H(+) + trans-glutaconyl-CoA ⇌ CO(2) + crotonoyl-CoA(4-) | intracellular | 1.3.8.6, 4.1.1.70 | MetaCyc_GHSQ_761_MONOMER | -
Butanoyl-CoA:oxygen 2-oxidoreductase | H(+) + crotonoyl-CoA(4-) + FADH2 ⇌ H(+) + butanoyl-CoA + FAD | intracellular | 1.3.3.6, 1.3.8.1, 1.3.8.7, 1.3.99.-, 1.3.99.2, 1.3.99.3 | bgla_1g16810 or bgla_1g29080 or bgla_2g19760 or bgla_4p1680 or bgla_4p2580 | -
butanal:NAD+ oxidoreductase (CoA-acylating) | H(+) + NADH(2-) + butanoyl-CoA ⇌ butanal + CoA + NAD(+) | intracellular | 1.2.1.10, 1.2.1.57 | bgla_2g03160 | -
R03544 | H(+) + NADH(2-) + butanal ⇌ butan-1-ol + NAD(+) | intracellular | 1.1.1.- | - | -
R03545 | H(+) + butanal + NADPH ⇌ butan-1-ol + NADP(+) | intracellular | 1.1.1.- | - | -
Succinate-semialdehyde:NAD+ oxidoreductase | 2 H(+) + NADH(2-) + succinate(2-) ⇌ 4-oxobutanoate + H2O + NAD(+) | intracellular | 1.2.1.16, 1.2.1.24 | bgla_1g15150 or bgla_1g15960 or bgla_1g28540 or bgla_2g04900 or bgla_2g20860 or bgla_2g26420 or bgla_2g29310 or MetaCyc_GHSQ_4461_MONOMER | -
Butanoyl-CoA:(acceptor) 2,3-oxidoreductase | H(+) + NADH(2-) + crotonoyl-CoA(4-) ⇌ butanoyl-CoA + NAD(+) | intracellular | 1.3.1.44, 1.3.8.1, 1.3.99.2 | bgla_1g16810 or bgla_1g29080 or bgla_2g19760 or bgla_4p1680 or bgla_4p2580 | -
butanoyl-CoA:phosphate butanoyltransferase | CoA + butanoyl phosphate(2-) ⇌ butanoyl-CoA + phosphate | intracellular | 2.3.1.19 | MetaCyc_GHSQ_2161_MONOMER | -
Butanoyl-CoA:acetate CoA-transferase | acetyl-CoA(4-) + butyrate ⇌ butanoyl-CoA + acetate | intracellular | 2.8.3.8 | MetaCyc_GHSQ_1799_MONOMER | -
4-aminobutanoate:2-oxoglutarate aminotransferase | 4-oxobutanoate + L-glutamate ⇌ 4-aminobutanoate + 2-oxoglutarate | intracellular | 2.6.1.19 | bgla_2g04910 or MetaCyc_GHSQ_4462_MONOMER | -
4-aminobutyrate transaminase (pyruvate dependent) | 4-oxobutanoate + L-alanine zwitterion ⇌ 4-aminobutanoate + pyruvate | intracellular | 2.6.1.-, 2.6.1.96 | bgla_2g04910 | -
Succinate:ubiquinone oxidoreductase | succinate(2-) + Ubiquinone ⇌ Ubiquinol + fumarate(2-) | intracellular | 1.3.5.1 | bgla_2g18280 or bgla_2g18290 or bgla_2g18300 or bgla_2g18310 or bgla_2g20220 | -
Maleate cis-trans-isomerase | fumarate(2-) ⇌ maleate(2-) | intracellular | 5.2.1.1 | bgla_1g12690 or bgla_4p3100 | -
ATP:butanoate 1-phosphotransferase | ATP + butyrate ⇌ butanoyl phosphate(2-) + ADP | intracellular | 2.7.2.7 | - | -

Subsystem: Butanoate metabolism